A KEGG organism pathway
Organism: Taurinivorans muris (Prokaryotes > Bacteria > Thermodesulfobacteriota > Taurinivorans)
Projected from a reference pathway through KEGG orthologs, so not all of it need apply to this organism.

Reaction sequence 1:
1. Glycerone phosphate <=> D-Glyceraldehyde 3-phosphate. D-Glyceraldehyde 3-phosphate <=> Glycerone phosphate (R01015, EC 5.3.1.1). Catalysed by triosephosphate isomerase (TIM): JBF11_01950.
2. D-Glyceraldehyde 3-phosphate <=> 3-Phospho-D-glyceroyl phosphate. D-Glyceraldehyde 3-phosphate + Orthophosphate + NAD+ <=> 3-Phospho-D-glyceroyl phosphate + NADH + H+ (R01061, EC 1.2.1.12). Catalysed by glyceraldehyde 3-phosphate dehydrogenase (phosphorylating): gap (JBF11_06560).
3. 3-Phospho-D-glyceroyl phosphate <=> 3-Phospho-D-glycerate. ATP + 3-Phospho-D-glycerate <=> ADP + 3-Phospho-D-glyceroyl phosphate (R01512, EC 2.7.2.3). Catalysed by phosphoglycerate kinase: JBF11_00235.
4. 3-Phospho-D-glycerate <=> 2-Phospho-D-glycerate. 2-Phospho-D-glycerate <=> 3-Phospho-D-glycerate (R01518, EC 5.4.2.12). Catalysed by 2,3-bisphosphoglycerate-independent phosphoglycerate mutase: JBF11_04745.
5. 2-Phospho-D-glycerate <=> Phosphoenolpyruvate. 2-Phospho-D-glycerate <=> Phosphoenolpyruvate + H2O (R00658, EC 4.2.1.11). Catalysed by enolase 1/2/3: eno (JBF11_05980).
6. Phosphoenolpyruvate => Pyruvate. ATP + Pyruvate <=> ADP + Phosphoenolpyruvate (R00200, EC 2.7.1.40). Catalysed by pyruvate kinase: pyk (JBF11_00130).

Reaction sequence 2:
1. Glycine + Lipoylprotein <=> [Protein]-S8-aminomethyldihydrolipoyllysine + CO2 (R03425, EC 1.4.4.2). Catalysed by glycine cleavage system P protein (glycine dehydrogenase) subunit 1: gcvPA (JBF11_01005); glycine cleavage system P protein (glycine dehydrogenase) subunit 2: gcvPB (JBF11_01000).
2. [Protein]-S8-aminomethyldihydrolipoyllysine + Tetrahydrofolate <=> Dihydrolipoylprotein + 5,10-Methylenetetrahydrofolate + Ammonia (R04125, EC 2.1.2.10). Catalysed by glycine cleavage system T protein (aminomethyltransferase): gcvT (JBF11_01015).
3. Dihydrolipoylprotein => Lipoylprotein. Dihydrolipoylprotein + NAD+ <=> Lipoylprotein + NADH + H+ (R03815, EC 1.8.1.4). Catalysed by dihydrolipoyl dehydrogenase: lpdA (JBF11_08105).
4. From the substrate of step 2: Glycine + Tetrahydrofolate => Ammonia + 5,10-Methylenetetrahydrofolate. Glycine + Tetrahydrofolate + NAD+ <=> 5,10-Methylenetetrahydrofolate + Ammonia + CO2 + NADH + H+ (R01221, EC 1.4.1.27). Catalysed by glycine cleavage system P protein (glycine dehydrogenase) subunit 1: gcvPA; glycine cleavage system P protein (glycine dehydrogenase) subunit 2: gcvPB; dihydrolipoyl dehydrogenase: lpdA; glycine cleavage system T protein (aminomethyltransferase): gcvT; glycine cleavage system H protein: gcvH (JBF11_01010), gcvH (JBF11_08120).

Reaction sequence 3 (genes listed for only part of it):
1. Pyruvate + Thiamin diphosphate => 2-(alpha-Hydroxyethyl)thiamine diphosphate. Reaction R00014. No gene is listed for this step.
2. 2-(alpha-Hydroxyethyl)thiamine diphosphate + Enzyme N6-(lipoyl)lysine => [Dihydrolipoyllysine-residue acetyltransferase] S-acetyldihydrolipoyllysine + Thiamin diphosphate. Reaction R03270. No gene is listed for this step.
3. [Dihydrolipoyllysine-residue acetyltransferase] S-acetyldihydrolipoyllysine => Acetyl-CoA + Enzyme N6-(dihydrolipoyl)lysine. Reaction R02569. No gene is listed for this step.
* Alternative to steps 1-3: Pyruvate => Acetyl-CoA. Pyruvate + CoA + NAD+ <=> Acetyl-CoA + CO2 + NADH + H+ (R00209, EC 1.2.1.104). Catalysed by dihydrolipoyl dehydrogenase: lpdA. Alternatively: 2 Reduced ferredoxin + Acetyl-CoA + CO2 + 2 H+ <=> 2 Oxidized ferredoxin + Pyruvate + CoA (R01196, EC 1.2.7.1). Catalysed by pyruvate-ferredoxin/flavodoxin oxidoreductase: nifJ (JBF11_05285). Alternatively: Pyruvate + CoA + Oxidized flavodoxin <=> Acetyl-CoA + CO2 + Reduced flavodoxin (R10866, EC 1.2.8.1). Catalysed by pyruvate-ferredoxin/flavodoxin oxidoreductase: nifJ.
4. Enzyme N6-(dihydrolipoyl)lysine => Enzyme N6-(lipoyl)lysine. Enzyme N6-(dihydrolipoyl)lysine + NAD+ <=> Enzyme N6-(lipoyl)lysine + NADH + H+ (R07618, EC 1.8.1.4). Catalysed by dihydrolipoyl dehydrogenase: lpdA.

Reaction sequence 4:
1. L-Serine => O-Acetyl-L-serine. L-Serine + Acetyl-CoA <=> O-Acetyl-L-serine + CoA (R00586, EC 2.3.1.30). Catalysed by serine O-acetyltransferase: JBF11_09680.
2. O-Acetyl-L-serine + Hydrogen sulfide => L-Cysteine. O-Acetyl-L-serine + Hydrogen sulfide <=> L-Cysteine + Acetate (R00897, EC 2.5.1.47). Catalysed by cysteine synthase: JBF11_06220.

Reaction sequence 5 (genes listed for only part of it):
1. Oxaloacetate + Acetyl-CoA <=> Citrate. Citrate + CoA <=> Acetyl-CoA + H2O + Oxaloacetate (R00351, EC 2.3.3.3). Catalysed by citrate (Re)-synthase: JBF11_09580.
2. Citrate => Isocitrate. Reaction R01325 then R01900 or R01324. No gene is listed for this step.
3. Isocitrate => 2-Oxoglutarate. Isocitrate + NADP+ <=> Oxalosuccinate + NADPH + H+ (R01899, EC 1.1.1.42). Catalysed by isocitrate dehydrogenase: icd (JBF11_02985). Then: Oxalosuccinate <=> 2-Oxoglutarate + CO2 (R00268, EC 1.1.1.42). Catalysed by isocitrate dehydrogenase: icd. Alternatively: Isocitrate + NADP+ <=> 2-Oxoglutarate + CO2 + NADPH + H+ (R00267, EC 1.1.1.42). Catalysed by isocitrate dehydrogenase: icd.

Reaction sequence 6:
1. Acetyl-CoA <=> Acetyl phosphate. Acetyl-CoA + Orthophosphate <=> CoA + Acetyl phosphate (R00230, EC 2.3.1.8). Catalysed by phosphate acetyltransferase: pta (JBF11_09080).
2. Acetyl phosphate <=> Acetate. ATP + Acetate <=> ADP + Acetyl phosphate (R00315, EC 2.7.2.1). Catalysed by acetate kinase: JBF11_02910.

Reaction sequence 7 (genes listed for only part of it):
1. CO2 + D-Ribulose 1,5-bisphosphate => 3-Phospho-D-glycerate. Reaction R00024. No gene is listed for this step.
2. 3-Phospho-D-glycerate <=> 3-Phospho-D-glyceroyl phosphate. Reaction R01512 (JBF11_00235), as in step 3 of reaction sequence 1.
3. 3-Phospho-D-glyceroyl phosphate <=> D-Glyceraldehyde 3-phosphate. Reaction R01061 (gap), as in step 2 of reaction sequence 1.
4. D-Glyceraldehyde 3-phosphate <=> Glycerone phosphate. Reaction R01015 (JBF11_01950), as in step 1 of reaction sequence 1.
5. D-Glyceraldehyde 3-phosphate + Glycerone phosphate <=> D-Fructose 1,6-bisphosphate. D-Fructose 1,6-bisphosphate <=> Glycerone phosphate + D-Glyceraldehyde 3-phosphate (R01068, EC 4.1.2.13). Catalysed by fructose-bisphosphate aldolase, class II: fba (JBF11_06555); fructose-bisphosphate aldolase / 2-amino-3,7-dideoxy-D-threo-hept-6-ulosonate synthase: JBF11_09505.
6. D-Fructose 1,6-bisphosphate => D-Fructose 6-phosphate. D-Fructose 1,6-bisphosphate + H2O <=> D-Fructose 6-phosphate + Orthophosphate (R00762, EC 3.1.3.11). Catalysed by fructose-1,6-bisphosphatase II: glpX (JBF11_00880); fructose-1,6-bisphosphatase I: fbp (JBF11_05785).
7. D-Fructose 6-phosphate + D-Glyceraldehyde 3-phosphate <=> D-Erythrose 4-phosphate + D-Xylulose 5-phosphate (R01067, EC 2.2.1.1). Catalysed by transketolase: tkt (JBF11_00240).
8. D-Erythrose 4-phosphate + Glycerone phosphate => Sedoheptulose 1,7-bisphosphate. Sedoheptulose 1,7-bisphosphate <=> Glycerone phosphate + D-Erythrose 4-phosphate (R01829, EC 4.1.2.13). Catalysed by fructose-bisphosphate aldolase, class II: fba.
9. From the product of step 7: D-Erythrose 4-phosphate + D-Fructose 6-phosphate <=> Sedoheptulose 7-phosphate + D-Glyceraldehyde 3-phosphate. Reaction R08575. No gene is listed for this step.
10. From the product of step 8: Sedoheptulose 1,7-bisphosphate => Sedoheptulose 7-phosphate. Reaction R01845. No gene is listed for this step.
11. Sedoheptulose 7-phosphate + D-Glyceraldehyde 3-phosphate <=> D-Ribose 5-phosphate + D-Xylulose 5-phosphate (R01641, EC 2.2.1.1). Catalysed by transketolase: tkt.
12. D-Ribose 5-phosphate <=> D-Ribulose 5-phosphate (R01056, EC 5.3.1.6). Catalysed by ribose 5-phosphate isomerase B: rpiB (JBF11_02010).
13. From the product of step 11: D-Xylulose 5-phosphate <=> D-Ribulose 5-phosphate. D-Ribulose 5-phosphate <=> D-Xylulose 5-phosphate (R01529, EC 5.1.3.1). Catalysed by ribulose-phosphate 3-epimerase: rpe (JBF11_00245).
14. D-Ribulose 5-phosphate => D-Ribulose 1,5-bisphosphate. Reaction R01523. No gene is listed for this step.

Reaction sequence 8 (genes listed for only part of it):
1. alpha-D-Glucose => alpha-D-Glucose 6-phosphate. Reaction R01786 or R02189 or R09085. No gene is listed for this step.
2. alpha-D-Glucose 6-phosphate <=> D-Fructose 6-phosphate (R13199, EC 5.3.1.9). Catalysed by glucose-6-phosphate isomerase: JBF11_00365.
3. D-Fructose 6-phosphate => D-Fructose 1,6-bisphosphate. ATP + D-Fructose 6-phosphate <=> ADP + D-Fructose 1,6-bisphosphate (R00756, EC 2.7.1.11). Catalysed by 6-phosphofructokinase 1: JBF11_06290.
4. D-Fructose 1,6-bisphosphate <=> Glycerone phosphate + D-Glyceraldehyde 3-phosphate. Reaction R01068 (fba, JBF11_09505), as in step 5 of reaction sequence 7.
5. Glycerone phosphate <=> D-Glyceraldehyde 3-phosphate. Reaction R01015 (JBF11_01950), as in step 1 of reaction sequence 1.
6. D-Glyceraldehyde 3-phosphate <=> 3-Phospho-D-glyceroyl phosphate. Reaction R01061 (gap), as in step 2 of reaction sequence 1.
7. 3-Phospho-D-glyceroyl phosphate <=> 3-Phospho-D-glycerate. Reaction R01512 (JBF11_00235), as in step 3 of reaction sequence 1.
8. 3-Phospho-D-glycerate <=> 2-Phospho-D-glycerate. Reaction R01518 (JBF11_04745), as in step 4 of reaction sequence 1.
9. 2-Phospho-D-glycerate <=> Phosphoenolpyruvate. Reaction R00658 (eno), as in step 5 of reaction sequence 1.
10. Phosphoenolpyruvate => Pyruvate. Reaction R00200 (pyk), as in step 6 of reaction sequence 1.

Further reactions:
* Acetyl-CoA => Malonyl-CoA. ATP + Acetyl-CoA + HCO3- <=> ADP + Orthophosphate + Malonyl-CoA (R00742, EC 6.4.1.2). Catalysed by acetyl-CoA carboxylase carboxyl transferase subunit alpha: JBF11_01730.
* Fumarate <=> (S)-Malate. (S)-Malate <=> Fumarate + H2O (R01082, EC 4.2.1.2). Catalysed by fumarate hydratase subunit alpha: JBF11_00745; fumarate hydratase subunit beta: JBF11_00740.
* Pyruvate => Phosphoenolpyruvate. ATP + Pyruvate + H2O <=> AMP + Phosphoenolpyruvate + Orthophosphate (R00199, EC 2.7.9.2). Catalysed by pyruvate, water dikinase: JBF11_04185.
* Pyruvate => Oxaloacetate. ATP + Pyruvate + HCO3- <=> ADP + Orthophosphate + Oxaloacetate (R00344, EC 6.4.1.1). Catalysed by pyruvate carboxylase: JBF11_04190.
* Glycine => L-Serine. 5,10-Methylenetetrahydrofolate + Glycine + H2O <=> Tetrahydrofolate + L-Serine (R00945, EC 2.1.2.1). Catalysed by glycine hydroxymethyltransferase: JBF11_02815.
* D-Glucono-1,5-lactone 6-phosphate => 6-Phospho-D-gluconate. D-Glucono-1,5-lactone 6-phosphate + H2O <=> 6-Phospho-D-gluconate (R02035, EC 3.1.1.31). Catalysed by 6-phosphogluconolactonase: pgl (JBF11_02735).
* Acetate => Acetyl-CoA. ATP + Acetate + CoA <=> AMP + Diphosphate + Acetyl-CoA (R00235, EC 6.2.1.1). Catalysed by acetyl-CoA synthetase: acs (JBF11_03340).
* CO2 <=> CO. CO + H2O + 2 Oxidized ferredoxin <=> CO2 + 2 Reduced ferredoxin + 2 H+ (R07157, EC 1.2.7.4). Catalysed by anaerobic carbon-monoxide dehydrogenase iron sulfur subunit: JBF11_04090.
* Formate + Tetrahydrofolate => 10-Formyltetrahydrofolate. Tetrahydrofolate + Formate + ATP <=> ADP + Orthophosphate + 10-Formyltetrahydrofolate (R00943, EC 6.3.4.3). Catalysed by formate--tetrahydrofolate ligase: JBF11_03810.
* 10-Formyltetrahydrofolate => 5,10-Methenyltetrahydrofolate. 5,10-Methenyltetrahydrofolate + H2O <=> 10-Formyltetrahydrofolate + H+ (R01655, EC 3.5.4.9). Catalysed by methylenetetrahydrofolate dehydrogenase (NADP+) / methenyltetrahydrofolate cyclohydrolase: folD (JBF11_07675).
* 5,10-Methenyltetrahydrofolate => 5,10-Methylenetetrahydrofolate. 5,10-Methylenetetrahydrofolate + NADP+ <=> 5,10-Methenyltetrahydrofolate + NADPH (R01220, EC 1.5.1.5). Catalysed by methylenetetrahydrofolate dehydrogenase (NADP+) / methenyltetrahydrofolate cyclohydrolase: folD.
* 5,10-Methylenetetrahydrofolate => 5-Methyltetrahydrofolate. 5-Methyltetrahydrofolate + NAD+ <=> 5,10-Methylenetetrahydrofolate + NADH + H+ (R07168, EC 1.5.1.54). Catalysed by methylenetetrahydrofolate reductase (NADH): JBF11_08670.
* 3-Oxopropanoate => Acetyl-CoA. 3-Oxopropanoate + CoA + NAD+ <=> Acetyl-CoA + CO2 + NADH + H+ (R00705, EC 1.2.1.18, 1.2.1.27). Catalysed by malonate-semialdehyde dehydrogenase (acetylating) / methylmalonate-semialdehyde dehydrogenase: JBF11_00575.
* 3-Oxopropanoate => Acetyl-CoA. 3-Oxopropanoate + CoA + NADP+ <=> Acetyl-CoA + CO2 + NADPH + H+ (R00706, EC 1.2.1.18). Catalysed by malonate-semialdehyde dehydrogenase (acetylating) / methylmalonate-semialdehyde dehydrogenase: JBF11_00575.
* (S)-Malate <=> Pyruvate + CO2. (S)-Malate + NADP+ <=> Pyruvate + CO2 + NADPH + H+ (R00216, EC 1.1.1.40). Catalysed by malate dehydrogenase (oxaloacetate-decarboxylating)(NADP+): JBF11_08000.
* D-Ribose 5-phosphate <=> 5-Phospho-alpha-D-ribose 1-diphosphate. ATP + D-Ribose 5-phosphate <=> AMP + 5-Phospho-alpha-D-ribose 1-diphosphate (R01049, EC 2.7.6.1). Catalysed by ribose-phosphate pyrophosphokinase: JBF11_06385.
* D-Glyceraldehyde => D-Glycerate. D-Glyceraldehyde + H2O + Oxidized ferredoxin <=> D-Glycerate + H+ + Reduced ferredoxin (R08571, EC 1.2.7.5). Catalysed by aldehyde:ferredoxin oxidoreductase: JBF11_01150.
* 2-Oxoglutarate => Succinyl-CoA. 2-Oxoglutarate + CoA + NAD+ <=> Succinyl-CoA + CO2 + NADH + H+ (R08549, EC 1.2.1.105). Catalysed by dihydrolipoyl dehydrogenase: lpdA.
* alpha-D-Glucose 6-phosphate <=> beta-D-Fructose 6-phosphate (R02740, EC 5.3.1.9). Catalysed by glucose-6-phosphate isomerase: JBF11_00365.
* L-Serine => Ammonia + Pyruvate. L-Serine <=> Pyruvate + Ammonia (R00220, EC 4.3.1.17). Catalysed by L-serine dehydratase: JBF11_06610.

Name of this pathway: Carbon metabolism - Taurinivorans muris
KEGG pathway tmur01200
Class: Pathway map

Carbon metabolism is the most basic aspect of life. This map presents an overall view of central carbon metabolism, where the number of carbons is shown for each compound denoted by a circle, excluding a cofactor (CoA, CoM, THF, or THMPT) that is replaced by an asterisk. The map contains carbon utilization pathways of glycolysis (map00010), pentose phosphate pathway (map00030), and citrate cycle (map00020), and six known carbon fixation pathways (map00710 and map00720) as well as some pathways of methane metabolism (map00680). The six carbon fixation pathways are: (1) reductive pentose phosphate cycle (Calvin cycle) in plants and cyanobacteria that perform oxygenic photosynthesis, (2) reductive citrate cycle in photosynthetic green sulfur bacteria and some chemolithoautotrophs, (3) 3-hydroxypropionate bi-cycle in photosynthetic green nonsulfur bacteria, two variants of 4-hydroxybutyrate pathways in Crenarchaeota called (4) hydroxypropionate-hydroxybutyrate cycle and (5) dicarboxylate-hydroxybutyrate cycle, and (6) reductive acetyl-CoA pathway in methanogenic bacteria.

Modules complete in this genome:
* Cysteine biosynthesis, serine => cysteine (M00021)
* Citrate cycle, first carbon oxidation, oxaloacetate => 2-oxoglutarate (M00010)
* Glycolysis, core module involving three-carbon compounds (M00002)
* PRPP biosynthesis, ribose-5P => PRPP (M00005)
* Glycine cleavage system (M00621)
* Phosphate acetyltransferase-acetate kinase pathway, acetyl-CoA => acetate (M00579)
* Pyruvate oxidation, pyruvate => acetyl-CoA (M00307)
